. (ModelSEED/MicrobiomeNotebooks): biotin biosynthesis I
Organism: Akkermansia muciniphila
8 reactions and 6 genes.
The model file names no subsystems; reactions are grouped by the subsystem or pathway that their identifiers have in BiGG, VMH, KEGG or MetaCyc, so a group may be only a fragment of its pathway.

reaction | equation | compartment | EC | gene rule | PMID
3-oxo-glutaryl-[acp] methyl ester synthase | Malonyl-acyl-carrierprotein- + Malonyl-acp-methyl-ester <-> CO2 + ACP + 3-Ketoglutaryl-ACP-methyl-ester | cytosol | - | IKGMED_06840 or IKGMED_07160 | -
3-oxo-glutaryl-[acp] methyl ester reductase | NADPH + H+ + 3-Ketoglutaryl-ACP-methyl-ester <-> NADP + 3-Hydroxyglutaryl-ACP-methyl-ester | cytosol | 1.1.1.100 | IKGMED_05130 | -
RXN-11477 | 3-Hydroxyglutaryl-ACP-methyl-ester -> H2O + Enoylglutaryl-ACP-methyl-esters | cytosol | 4.2.1.59 | IKGMED_09885 | -
RXN-11478 | NADPH + H+ + Enoylglutaryl-ACP-methyl-esters <-> NADP + Glutaryl-ACP-methyl-esters | cytosol | 1.3.1.10 | IKGMED_08440 | -
3-oxo-pimeloyl-[acp] methyl ester reductase | NADPH + H+ + 3-Ketopimeloyl-ACP-methyl-esters <-> NADP + 3-hydroxypimeloyl-ACP-methyl-esters | cytosol | 1.1.1.100 | IKGMED_05130 or IKGMED_05130 | -
RXN-11481 | 3-hydroxypimeloyl-ACP-methyl-esters -> H2O + Enoylpimeloyl-ACP-methyl-esters | cytosol | 4.2.1.59 | IKGMED_09885 | -
RXN-11482 | NADPH + H+ + Enoylpimeloyl-ACP-methyl-esters <-> NADP + O-[S-(6-methoxycarbonylhexanoyl)pantetheine-4'-phosphoryl]-L-serine(1-) residue | cytosol | 1.3.1.10 | IKGMED_08440 | -
biotin synthase | 2 S-Adenosyl-L-methionine + L-Cysteine + Dethiobiotin -> L-Alanine + 2 L-Methionine + BIOT + 2 5'-Deoxyadenosine | cytosol | 2.8.1.6 | IKGMED_02560 | -